Pathway: Biosynthesis of nucleotide sugars - Micromonospora tulbaghiae
KEGG pathway mtua01250
Organism: Micromonospora tulbaghiae (Prokaryotes > Bacteria > Actinomycetota > Micromonospora)
Derived from the reference map by orthology, which does not show that the pathway is active here.
Class: Pathway map

## UDP-MurNAc biosynthesis, Fru-6P => UDP-MurNAc (module M00995, complete in this genome)
1) D-Fructose 6-phosphate => D-Glucosamine 6-phosphate. L-Glutamine + D-Fructose 6-phosphate <=> L-Glutamate + D-Glucosamine 6-phosphate (R00768, EC 2.6.1.16). Catalysed by glutamine---fructose-6-phosphate transaminase (isomerizing): CSH63_05925, glmS (CSH63_30200), CSH63_31170.
2) D-Glucosamine 6-phosphate => alpha-D-Glucosamine 1-phosphate. alpha-D-Glucosamine 1-phosphate <=> D-Glucosamine 6-phosphate (R02060, EC 5.4.2.10). Catalysed by phosphoglucosamine mutase: CSH63_30185.
3) alpha-D-Glucosamine 1-phosphate => N-Acetyl-alpha-D-glucosamine 1-phosphate. Acetyl-CoA + alpha-D-Glucosamine 1-phosphate <=> CoA + N-Acetyl-alpha-D-glucosamine 1-phosphate (R05332, EC 2.3.1.157). Catalysed by bifunctional UDP-N-acetylglucosamine pyrophosphorylase / glucosamine-1-phosphate N-acetyltransferase: glmU (CSH63_20740).
4) N-Acetyl-alpha-D-glucosamine 1-phosphate => UDP-N-acetyl-alpha-D-glucosamine. UTP + N-Acetyl-alpha-D-glucosamine 1-phosphate <=> Diphosphate + UDP-N-acetyl-alpha-D-glucosamine (R00416, EC 2.7.7.23). Catalysed by bifunctional UDP-N-acetylglucosamine pyrophosphorylase / glucosamine-1-phosphate N-acetyltransferase: glmU.
5) UDP-N-acetyl-alpha-D-glucosamine => UDP-N-acetyl-3-(1-carboxyvinyl)-D-glucosamine. Phosphoenolpyruvate + UDP-N-acetyl-alpha-D-glucosamine <=> UDP-N-acetyl-3-(1-carboxyvinyl)-D-glucosamine + Orthophosphate (R00660, EC 2.5.1.7). Catalysed by UDP-N-acetylglucosamine 1-carboxyvinyltransferase: murA (CSH63_01790), murA (CSH63_32045).
6) UDP-N-acetyl-3-(1-carboxyvinyl)-D-glucosamine => UDP-N-acetylmuramate. UDP-N-acetylmuramate + NAD+ <=> UDP-N-acetyl-3-(1-carboxyvinyl)-D-glucosamine + NADH + H+ (R03191, EC 1.3.1.98). Catalysed by UDP-N-acetylmuramate dehydrogenase: CSH63_28915. Alternatively: UDP-N-acetylmuramate + NADP+ <=> UDP-N-acetyl-3-(1-carboxyvinyl)-D-glucosamine + NADPH + H+ (R03192, EC 1.3.1.98). Catalysed by UDP-N-acetylmuramate dehydrogenase: CSH63_28915.

## UDP-Glc biosynthesis, Glc => UDP-Glc (module M00549, complete in this genome)
1) alpha-D-Glucose => alpha-D-Glucose 6-phosphate. ATP + alpha-D-Glucose <=> ADP + alpha-D-Glucose 6-phosphate (R01786, EC 2.7.1.2). Catalysed by glucokinase: CSH63_01965, CSH63_03635, CSH63_11765, CSH63_17520, CSH63_28435. Alternatively: Polyphosphate + alpha-D-Glucose <=> Polyphosphate + alpha-D-Glucose 6-phosphate (R02189, EC 2.7.1.63). Catalysed by polyphosphate glucokinase: CSH63_29230.
2) alpha-D-Glucose 6-phosphate => D-Glucose 1-phosphate. D-Glucose 1-phosphate <=> alpha-D-Glucose 6-phosphate (R00959, EC 5.4.2.2). Catalysed by phosphoglucomutase: CSH63_14215.
3) D-Glucose 1-phosphate => UDP-glucose. UTP + D-Glucose 1-phosphate <=> Diphosphate + UDP-glucose (R00289, EC 2.7.7.9). Catalysed by UTP--glucose-1-phosphate uridylyltransferase: CSH63_20955.

## dTDP-L-Rha biosynthesis, Glc-1P => dTDP-L-Rha (module M00793, complete in this genome)
1) D-Glucose 1-phosphate => dTDP-glucose. dTTP + D-Glucose 1-phosphate <=> Diphosphate + dTDP-glucose (R02328, EC 2.7.7.24). Catalysed by glucose-1-phosphate thymidylyltransferase: rfbA (CSH63_18640), rfbA (CSH63_21525).
2) dTDP-glucose => dTDP-4-oxo-6-deoxy-D-glucose. dTDP-glucose <=> dTDP-4-oxo-6-deoxy-D-glucose + H2O (R06513, EC 4.2.1.46). Catalysed by dTDP-glucose 4,6-dehydratase: rfbB (CSH63_18635), CSH63_26585.
3) dTDP-4-oxo-6-deoxy-D-glucose <=> dTDP-4-dehydro-beta-L-rhamnose (R06514, EC 5.1.3.13). Catalysed by dTDP-4-dehydrorhamnose 3,5-epimerase: CSH63_18645.
4) dTDP-4-dehydro-beta-L-rhamnose => dTDP-L-rhamnose. dTDP-L-rhamnose + NADP+ <=> dTDP-4-dehydro-beta-L-rhamnose + NADPH + H+ (R02777, EC 1.1.1.133). Catalysed by dTDP-4-dehydrorhamnose reductase: CSH63_13210, rfbD (CSH63_18630).

## GDP-Man biosynthesis, Fru-6P => GDP-Man (module M01000, complete in this genome)
1) D-Fructose 6-phosphate <=> D-Mannose 6-phosphate. D-Mannose 6-phosphate <=> D-Fructose 6-phosphate (R00772, EC 5.3.1.8). Catalysed by mannose-6-phosphate isomerase: manA (CSH63_19515); glucose/mannose-6-phosphate isomerase: CSH63_19525.
2) D-Mannose 6-phosphate <=> D-Mannose 1-phosphate (R01818, EC 5.4.2.8). Catalysed by phosphomannomutase: CSH63_20455.
3) D-Mannose 1-phosphate => GDP-mannose. GTP + D-Mannose 1-phosphate <=> Diphosphate + GDP-mannose (R00885, EC 2.7.7.13). Catalysed by mannose-1-phosphate guanylyltransferase: CSH63_19755.

## UDP-Gal biosynthesis, Gal => UDP-Gal (module M00554, complete in this genome)
1) alpha-D-Galactose => alpha-D-Galactose 1-phosphate. ATP + alpha-D-Galactose <=> ADP + alpha-D-Galactose 1-phosphate (R01092, EC 2.7.1.6). Catalysed by galactokinase: galK (CSH63_20700).
2) alpha-D-Galactose 1-phosphate => UDP-alpha-D-galactose. UDP-glucose + alpha-D-Galactose 1-phosphate <=> D-Glucose 1-phosphate + UDP-alpha-D-galactose (R00955, EC 2.7.7.12). Catalysed by UDPglucose--hexose-1-phosphate uridylyltransferase: galT (CSH63_30585).

## ADP-LDmanHep biosynthesis, sedoheptulose-7P => ADP-LDmanHep (module M00064, partly present)
1) Sedoheptulose 7-phosphate <=> D-glycero-beta-D-manno-Heptose 7-phosphate (R05645, EC 5.3.1.28). Catalysed by D-sedoheptulose 7-phosphate isomerase: CSH63_13650.
2) D-glycero-beta-D-manno-Heptose 7-phosphate => D-glycero-beta-D-manno-Heptose 1,7-bisphosphate. ATP + D-glycero-beta-D-manno-Heptose 7-phosphate <=> ADP + D-glycero-beta-D-manno-Heptose 1,7-bisphosphate (R05646, EC 2.7.1.167). Catalysed by D-beta-D-heptose 7-phosphate kinase / D-beta-D-heptose 1-phosphate adenosyltransferase: CSH63_13645, rfaE2 (CSH63_14505).
3) D-glycero-beta-D-manno-Heptose 1,7-bisphosphate => D-glycero-beta-D-manno-Heptose 1-phosphate. D-glycero-beta-D-manno-Heptose 1,7-bisphosphate + H2O <=> D-glycero-beta-D-manno-Heptose 1-phosphate + Orthophosphate (R05647, EC 3.1.3.82). Catalysed by D-glycero-D-manno-heptose 1,7-bisphosphate phosphatase: CSH63_27350, CSH63_33035.
4) D-glycero-beta-D-manno-Heptose 1-phosphate => ADP-D-glycero-beta-D-manno-heptose. ATP + D-glycero-beta-D-manno-Heptose 1-phosphate <=> Diphosphate + ADP-D-glycero-beta-D-manno-heptose (R05644, EC 2.7.7.70). Catalysed by D-beta-D-heptose 7-phosphate kinase / D-beta-D-heptose 1-phosphate adenosyltransferase: CSH63_13645, rfaE2.
5) ADP-D-glycero-beta-D-manno-heptose => ADP-L-glycero-beta-D-manno-heptose. Reaction R05176. No gene is listed for this step.

## GDP-DDmanHep biosynthesis, sedoheptulose-7P => GDP-DDmanHep (module M01028, partly present)
1) Sedoheptulose 7-phosphate <=> D-glycero-alpha-D-manno-Heptose 7-phosphate (R09769, EC 5.3.1.28). Catalysed by D-sedoheptulose 7-phosphate isomerase: CSH63_13650.
2) D-glycero-alpha-D-manno-Heptose 7-phosphate => D-glycero-alpha-D-manno-Heptose 1,7-bisphosphate. Reaction R09770. No gene is listed for this step.
3) D-glycero-alpha-D-manno-Heptose 1,7-bisphosphate => D-glycero-alpha-D-manno-Heptose 1-phosphate. D-glycero-alpha-D-manno-Heptose 1,7-bisphosphate + H2O <=> D-glycero-alpha-D-manno-Heptose 1-phosphate + Orthophosphate (R09771, EC 3.1.3.83). Catalysed by D-glycero-D-manno-heptose 1,7-bisphosphate phosphatase: CSH63_27350, CSH63_33035.
4) D-glycero-alpha-D-manno-Heptose 1-phosphate => GDP-D-glycero-alpha-D-manno-heptose. Reaction R09772. No gene is listed for this step.

## UDP-MurNAc biosynthesis, anhMurNAc => UDP-MurNAc (module M00996, partly present)
1) 1,6-Anhydro-N-acetyl-beta-muramate => N-Acetylmuramic acid 6-phosphate. ATP + 1,6-Anhydro-N-acetyl-beta-muramate + H2O <=> ADP + N-Acetylmuramic acid 6-phosphate (R12755, EC 2.7.1.170). Catalysed by anhydro-N-acetylmuramic acid kinase: CSH63_16250.
2) N-Acetylmuramic acid 6-phosphate => N-Acetylmuramate. Reaction R11785. No gene is listed for this step.
3) N-Acetylmuramate => N-Acetylmuramic acid alpha-1-phosphate. Reaction R11024. No gene is listed for this step.
4) N-Acetylmuramic acid alpha-1-phosphate => UDP-N-acetylmuramate. N-Acetylmuramic acid alpha-1-phosphate + UTP <=> UDP-N-acetylmuramate + Diphosphate (R11025, EC 2.7.7.99). Catalysed by N-acetyl-alpha-D-muramate 1-phosphate uridylyltransferase: CSH63_01890.

## Further reactions
* dTDP-3,4-dioxo-2,6-dideoxy-D-glucose => dTDP-4-oxo-2,6-dideoxy-D-allose. dTDP-3,4-dioxo-2,6-dideoxy-D-glucose + NADPH + H+ <=> dTDP-4-oxo-2,6-dideoxy-D-allose + NADP+ (R11051, EC 1.1.1.-). Catalysed by NDP-hexose C3-ketoreductase / dTDP-4-oxo-2-deoxy-alpha-D-pentos-2-ene 2,3-reductase: CSH63_22665.
* CDP-3,6-dideoxy-D-glucose <=> CDP-3,6-dideoxy-D-mannose (R04266, EC 5.1.3.10). Catalysed by CDP-paratose 2-epimerase: CSH63_25580.
* UDP-2-acetamido-3-amino-2,3-dideoxy-alpha-D-glucuronate => UDP-2,3-diacetamido-2,3-dideoxy-alpha-D-glucuronate. Acetyl-CoA + UDP-2-acetamido-3-amino-2,3-dideoxy-alpha-D-glucuronate <=> CoA + UDP-2,3-diacetamido-2,3-dideoxy-alpha-D-glucuronate (R10100, EC 2.3.1.201). Catalysed by UDP-2-acetamido-3-amino-2,3-dideoxy-glucuronate N-acetyltransferase: CSH63_14315.
* GDP-4-dehydro-6-deoxy-D-mannose => GDP-4-amino-4,6-dideoxy-alpha-D-mannose. GDP-4-amino-4,6-dideoxy-alpha-D-mannose + 2-Oxoglutarate <=> GDP-4-dehydro-6-deoxy-D-mannose + L-Glutamate (R10460, EC 2.6.1.102). Catalysed by perosamine synthetase: CSH63_04940.
* UDP-glucose => UDP-glucuronate. UDP-glucose + H2O + 2 NAD+ <=> UDP-glucuronate + 2 NADH + 2 H+ (R00286, EC 1.1.1.22). Catalysed by UDPglucose 6-dehydrogenase: CSH63_19790.
* UDP-glucose <=> UDP-alpha-D-galactose (R00291, EC 5.1.3.2). Catalysed by UDP-glucose 4-epimerase: galE (CSH63_20695), CSH63_23745, CSH63_29065.
* D-Glucose 1-phosphate => ADP-glucose. ATP + D-Glucose 1-phosphate <=> Diphosphate + ADP-glucose (R00948, EC 2.7.7.27). Catalysed by glucose-1-phosphate adenylyltransferase: glgC (CSH63_14220).
* alpha-D-Glucose 6-phosphate <=> D-Fructose 6-phosphate (R13199, EC 5.3.1.9). Catalysed by glucose-6-phosphate isomerase: CSH63_03010, CSH63_07095; glucose/mannose-6-phosphate isomerase: CSH63_19525.

## Modules complete in this genome
* UDP-Glc biosynthesis, Glc => UDP-Glc (M00549)
* UDP-Gal biosynthesis, Gal => UDP-Gal (M00554)
* dTDP-L-Rha biosynthesis, Glc-1P => dTDP-L-Rha (M00793)
* UDP-GlcNAc biosynthesis, prokaryotes, Fru-6P => UDP-GlcNAc (M00909)
* UDP-MurNAc biosynthesis, Fru-6P => UDP-MurNAc (M00995)
* GDP-Man biosynthesis, Fru-6P => GDP-Man (M01000)
